Porphyrin and chlorophyll metabolism in Pyrolobus fumarii (strain DSM 11204 / 1A)
Subsystem of Path2Models BMID000000140676, a genome-scale metabolic model of Pyrolobus fumarii (strain DSM 11204 / 1A). It holds 24 reactions and 24 genes.
The model assigns no subsystems; reactions are grouped by the KEGG pathway of their KEGG reaction, so a group may be only a fragment of its pathway. Arrows are two-way because the pipeline did not curate directions.

- H2O + heme b + Farnesyl diphosphate <=> diphosphate(3-) + ferroheme o in the intracellular. protoheme IX farnesyltransferase (EC 2.5.1.-), encoded by PYRFU_RS07570.
- ATP + L-glutamate + tRNA(Glu) <=> diphosphate(3-) + AMP + L-glutamyl-tRNA(Glu) in the intracellular. L-glutamate:tRNA(Glu) ligase (AMP-forming) (EC 6.1.1.17, 6.1.1.24), encoded by PYRFU_RS04570 or MetaCyc_GHUY_954_MONOMER.
- H(+) + NADPH + L-glutamyl-tRNA(Glu) <=> (S)-4-amino-5-oxopentanoic acid zwitterion + NADP(+) + tRNA(Glu) in the intracellular. L-glutamate-semialdehyde: NADP+ oxidoreductase(L-glutamyl-tRNA(Glu)-forming) (EC 1.2.1.70), encoded by hemA or MetaCyc_GHUY_1395_MONOMER.
- 5-aminolevulinate <=> (S)-4-amino-5-oxopentanoic acid zwitterion in the intracellular. (S)-4-Amino-5-oxopentanoate 4,5-aminomutase (EC 5.4.3.8), encoded by hemL or MetaCyc_GHUY_1422_MONOMER.
- H(+) + GTP + adenosylcobinamide phosphate(1-) <=> diphosphate(3-) + adenosylcobinamide-GDP in the intracellular. R05222 (EC 2.7.7.62), encoded by MetaCyc_GHUY_1387_MONOMER.
- H(+) + GMP(3-) + adenosylcobalamin <=> adenosylcobinamide-GDP + alpha-ribazole in the intracellular. R05223 (EC 2.7.8.26), encoded by PYRFU_RS06585 or MetaCyc_GHUY_1384_MONOMER.
- alpha-ribazole + phosphate <=> alpha-ribazole 5'-phosphate(2-) + H2O in the intracellular. R04594 (EC 3.1.3.73), no gene assigned.
- H(+) + alpha-ribazole 5'-phosphate(2-) + nicotinate <=> 5,6-dimethylbenzimidazole + nicotinate beta-D-ribonucleotide in the intracellular. Nicotinate-nucleotide:dimethylbenzimidazole phospho-D-ribosyltransferase (EC 2.4.2.21), encoded by MetaCyc_GHUY_1389_MONOMER.
- H2O + 4 porphobilinogen(1-) <=> 4 NH4(+) + preuroporphyrinogen(8-) in the intracellular. porphobilinogen:(4-[2-carboxyethyl]-3-[carboxymethyl]pyrrol-2-yl)methyltransferase (hydrolysing) (EC 2.5.1.61, 4.2.1.24, 4.3.1.8), encoded by hemC.
- H2O + uroporphyrinogen III(8-) <=> preuroporphyrinogen(8-) in the intracellular. Hydroxymethylbilane hydro-lyase(cyclizing) (EC 4.2.1.75), encoded by PYRFU_RS06785.
- H(+) + 2 H2O + porphobilinogen(1-) <=> 2 5-aminolevulinate in the intracellular. 5-aminolevulinate hydro-lyase (adding 5-aminolevulinate and cyclizing; porphobilinogen-forming) (EC 4.2.1.24), encoded by hemB or MetaCyc_GHUY_1421_MONOMER.
- H(+) + 2 H(+) + siroheme <=> Fe(2+) + sirohydrochlorin in the intracellular. S-Adenosyl-L-methionine:uroporphyrin-III C-methyltransferase (EC 4.99.1.4), encoded by PYRFU_RS06645 or MetaCyc_GHUY_1396_MONOMER.
- H(+) + NADH(2-) + sirohydrochlorin <=> NAD(+) + dihydrosirohydrochlorin in the intracellular. S-Adenosyl-L-methionine:uroporphyrin-III C-methyltransferase (EC 1.3.1.76, 2.1.1.107), encoded by PYRFU_RS06645.
- H(+) + 2 S-adenosyl-L-homocysteine + dihydrosirohydrochlorin <=> 2 S-adenosyl-L-methionine + uroporphyrinogen III(8-) in the intracellular. S-adenosyl-L-methionine:uroporphyrin-III C-methyltransferase (EC 2.1.1.107), encoded by cobA.
- H(+) + precorrin-5(8-) + S-adenosyl-L-homocysteine <=> precorrin-4(8-) + S-adenosyl-L-methionine in the intracellular. S-adenosyl-L-methionine:precorrin-4 C11 methyltransferase (EC 2.1.1.133), encoded by MetaCyc_GHUY_1424_MONOMER.
- H(+) + O-phosphonato-L-threonine(2-) <=> CO(2) + (R)-1-ammoniopropan-2-yl phosphate(1-) in the intracellular. L-threonine-O-3-phosphate carboxy-lyase (EC 4.1.1.81), encoded by PYRFU_RS06595.
- H(+) + ADP + adenosylcobinamide phosphate(1-) + phosphate <=> (R)-1-ammoniopropan-2-yl phosphate(1-) + ATP + adenosylcobyrate in the intracellular. adenosylcobyric acid:(R)-1-aminopropan-2-yl phosphate ligase (EC 6.3.1.10), encoded by PYRFU_RS06615 or MetaCyc_GHUY_1390_MONOMER.
- H(+) + adenosylcobinamide + ADP + phosphate <=> (2R)-2-hydroxypropylammonium + ATP + adenosylcobyrate in the intracellular. adenosylcobyric acid:(R)-1-aminopropan-2-ol ligase (ADP-forming) (EC 6.3.1.10), encoded by PYRFU_RS06615.
- H2O + adenosylcobinamide <=> (2R)-2-hydroxypropylammonium + adenosylcobyrate in the intracellular. adenosylcobinamide amidohydrolase (EC 3.5.1.90), encoded by PYRFU_RS06615.
- 4 H(+) + 4 ADP + adenosylcobyrate + 4 L-glutamate + 4 phosphate <=> adenosylcob(III)yrinate a,c-diamide + 4 H2O + 4 ATP + 4 L-glutamine zwitterion in the intracellular. R05225 (EC 6.3.5.10), encoded by MetaCyc_GHUY_1386_MONOMER.
- 2 H2O + 2 ATP + 2 L-glutamine zwitterion + hydrogenobyrinate <=> 2 H(+) + 2 ADP + 2 L-glutamate + 2 phosphate + hydrogenobyrinate a,c-diamide in the intracellular. R05224 (EC 6.3.5.9), encoded by MetaCyc_GHUY_1386_MONOMER.
- H2O + ATP + Co(2+) + hydrogenobyrinate a,c-diamide <=> 3 H(+) + ADP + phosphate + cob(II)yrinic acid a,c diamide(4-) in the intracellular. hydrogenobyrinic-acid-a,c-diamide:cobalt cobalt-ligase (ADP-forming) (EC 6.6.1.2), no gene assigned.
- H(+) + precorrin-8X(7-) <=> hydrogenobyrinate in the intracellular. Precorrin 8X 11,12-methylmutase (EC 5.4.1.2), no gene assigned.
- H(+) + ATP + cob(I)alamin <=> triphosphate(4-) + adenosylcobalamin in the intracellular. ATP:cob(I)alamin Co-beta-adenosyltransferase (EC 2.5.1.17), encoded by MetaCyc_GHUY_867_MONOMER.

Genes: PYRFU_RS07570, PYRFU_RS06785, cobA, hemC, hemB, MetaCyc_GHUY_1421_MONOMER, hemL, MetaCyc_GHUY_1422_MONOMER, hemA, MetaCyc_GHUY_1395_MONOMER, PYRFU_RS04570, MetaCyc_GHUY_954_MONOMER, PYRFU_RS06645, MetaCyc_GHUY_1396_MONOMER, PYRFU_RS06595, PYRFU_RS06585, MetaCyc_GHUY_1384_MONOMER, PYRFU_RS06615, MetaCyc_GHUY_1390_MONOMER, MetaCyc_GHUY_1387_MONOMER, MetaCyc_GHUY_1386_MONOMER, MetaCyc_GHUY_1424_MONOMER, MetaCyc_GHUY_1389_MONOMER, MetaCyc_GHUY_867_MONOMER